One subsystem of AGORA2 Bacillus cereus VD115, a genome-scale metabolic model of Bacillus cereus VD115, version 2.01: 19 reactions and 28 genes.

reaction | equation | compartment | EC | gene rule | PMID
4-amino-5-hydroxymethyl-2-methylpyrimidine synthetase | 5-amino-1-(5-phospho-D-ribosyl)imidazole + H2O -> 4-Amino-5-hydroxymethyl-2-methylpyrimidine + glycolaldehyde + 0.5 O2 + phosphate | cytosol | - | IIO_RS21790 | -
hydroxymethylpyrimidine kinase (ATP) | 4-Amino-5-hydroxymethyl-2-methylpyrimidine + ATP -> 4-Amino-2-methyl-5-phosphomethylpyrimidine + ADP + H+ | cytosol | 2.7.1.49 | IIO_RS28100 | -
phosphomethylpyrimidine kinase | 4-Amino-2-methyl-5-phosphomethylpyrimidine + ATP -> 2-Methyl-4-amino-5-hydroxymethylpyrimidine diphosphate + ADP | cytosol | 2.7.4.7 | 1053230.3.5735_18.peg | -
thiamine-phosphate diphosphorylase | 2-Methyl-4-amino-5-hydroxymethylpyrimidine diphosphate + 4-Methyl-5-(2-phosphoethyl)-thiazole + H+ -> Diphosphate + Thiamin monophosphate | cytosol | 2.5.1.3 | IIO_RS26305 | -
thiamine-phosphate kinase | ATP + Thiamin monophosphate -> ADP + Thiamine diphosphate | cytosol | 2.7.4.16 | - | -
Thiamin Pyrophosphatase | H2O + Thiamine diphosphate -> H+ + phosphate + Thiamin monophosphate | cytosol | 3.6.1.-, 3.6.1.15 | WP_000815932.1 | -
Thiamine-phosphate diphosphorylase | 2-Methyl-4-amino-5-hydroxymethylpyrimidine diphosphate + 4-Methyl-5-[2-(phosphonooxy)ethyl]-1,3-thiazole-2-carboxylate + 2 H+ <-> CO2 + Diphosphate + Thiamin monophosphate | cytosol | - | 1053230.3.5416_5.peg | -
4-amino-2-methyl-5-phosphomethylpyrimidine synthetase | 5-amino-1-(5-phospho-D-ribosyl)imidazole + H2O + NAD+ -> 4-Amino-2-methyl-5-phosphomethylpyrimidine + 2 Formate + 3 H+ + NADH | cytosol | - | - | -
4-amino-2-methyl-5-phosphomethylpyrimidine synthetase | 5-amino-1-(5-phospho-D-ribosyl)imidazole + S-Adenosyl-L-methionine -> 4-Amino-2-methyl-5-phosphomethylpyrimidine + carbon monoxide + 5-Deoxyadenosine + Formate + 2 H+ + L-methionine | cytosol | - | 1053230.3.4469_16.peg | -
Glycine oxidase | Glycine + O2 -> Hydrogen peroxide + Iminoglycine | cytosol | 1.4.3.19 | 1053230.3.5731.peg | -
Thiazole synthase | 1-deoxy-D-xylulose 5-phosphate + Iminoglycine + Thiocarboxy-[ThiS protein] <-> 2-[(2R,5Z)-2-Carboxy-4-methylthiazol-5(2H)-ylidene]ethyl phosphate + 2 H2O + H+ + [ThiS protein] | cytosol | - | 1053230.3.5733.peg | -
Glycine oxidase | Glycine + H2O + O2 -> glyoxylate + Hydrogen peroxide + Ammonium | cytosol | 1.4.3.19, 1.4.3.3 | IIO_RS28080 or WP_000333295.1 | -
tRNA uracil 4-sulfurtransferase | Adenylyl-[ThiS protein] + S-sulfanylcysteine-[IscS protein] + NADPH <-> AMP + HS-[IscS protein] + NADP+ + Thiocarboxy-[ThiS protein] | cytosol | - | 1053230.3.291_21.peg | -
Thiamine-Triphosphatase | H2O + thiamine(1+) triphosphate(4-) -> H+ + phosphate + Thiamine diphosphate | cytosol | 3.6.1.28 | WP_000390409.1 | -
thiazole phosphate synthesis | ATP + L-cysteine + 1-deoxy-D-xylulose 5-phosphate + L-tyrosine -> 4-Hydroxy-benzyl alcohol + 4-Methyl-5-(2-phosphoethyl)-thiazole + L-alanine + AMP + CO2 + H2O + H+ + Diphosphate | cytosol | - | IIO_RS28090 and IIO_RS28085 and IIO_RS28095 and (WP_000973783.1 or IIO_RS02720 or IIO_RS02895 or WP_001020769.1 or WP_000439901.1) and unknown genes | -
Thiamin Pyrophosphokinase (Ec 2.7.6.2) | ATP + Thiamin -> AMP + H+ + Thiamine diphosphate | cytosol | 2.7.6.2 | IIO_RS05925 | -
thiamine kinase | ATP + Thiamin -> ADP + H+ + Thiamin monophosphate | cytosol | 2.7.1.89 | WP_001068603.1 | -
thiaminase | H2O + Thiamin -> 4-Amino-5-hydroxymethyl-2-methylpyrimidine + 4-Methyl-5-(2-hydroxyethyl)-thiazole + H+ | cytosol | 3.5.99.2 | IIO_RS11990 or (IIO_RS04595 or WP_001024199.1) | -
hydroxyethylthiazole kinase | 4-Methyl-5-(2-hydroxyethyl)-thiazole + ATP -> 4-Methyl-5-(2-phosphoethyl)-thiazole + ADP + H+ | cytosol | 2.7.1.50 | WP_001056116.1 or IIO_RS26310 | -

Genes: IIO_RS21790, 1053230.3.4469_16.peg, 1053230.3.5733.peg, 1053230.3.5731.peg, IIO_RS28080, WP_000333295.1, WP_001056116.1, IIO_RS26310, IIO_RS28100, 1053230.3.5735_18.peg, WP_000815932.1, 1053230.3.291_21.peg, WP_000390409.1, IIO_RS28090, IIO_RS28085, IIO_RS28095, WP_000973783.1, IIO_RS02720, IIO_RS02895, WP_001020769.1, WP_000439901.1, IIO_RS05925, WP_001068603.1, IIO_RS11990, IIO_RS04595, WP_001024199.1, IIO_RS26305, 1053230.3.5416_5.peg

Subsystem: Thiamine metabolism